Glyoxylate and dicarboxylate metabolism in Salmonella paratyphi A (strain ATCC 9150 / SARB42)
Subsystem of Path2Models BMID000000141401, a genome-scale metabolic model of Salmonella paratyphi A (strain ATCC 9150 / SARB42). It holds 35 reactions and 64 genes.
The model assigns no subsystems; reactions are grouped by the KEGG pathway of their KEGG reaction, so a group may be only a fragment of its pathway. Arrows are two-way because the pipeline did not curate directions.

1. isocitrate hydro-lyase (cis-aconitate-forming) (MNXR30609_i), EC 4.2.1.3
   H2O + cis-aconitate(3-) ⇌ isocitrate(3-)  (intracellular)
   Genes: SPA0162 or SPA1164

2. isocitrate glyoxylate-lyase (succinate-forming) (MNXR31733_i), EC 4.1.3.1
   isocitrate(3-) ⇌ succinate(2-) + glyoxylate  (intracellular)
   Genes: SPA4022

3. acetyl-CoA:glyoxylate C-acetyltransferase (thioester-hydrolysing, carboxymethyl-forming) (MNXR3388_i), EC 2.3.3.9, 4.1.3.2
   H2O + acetyl-CoA(4-) + glyoxylate ⇌ H(+) + CoA + (S)-malate  (intracellular)
   Genes: SPA4021 or MetaCyc_GH9O_5165_MONOMER

4. (S)-malate:NAD+ oxidoreductase (MNXR3464_i), EC 1.1.1.299, 1.1.1.37, 1.1.1.38
   H(+) + NADH(2-) + oxaloacetate ⇌ NAD(+) + (S)-malate  (intracellular)
   Genes: SPA3226

5. (S)-Malate:CoA ligase (ADP-forming) (MNXR9750_i), EC 6.2.1.9
   CoA + ATP + (S)-malate ⇌ (S)-malyl-CoA + ADP + phosphate  (intracellular)
   Genes: MetaCyc_GH9O_2790_MONOMER

6. (3S)-3-carboxy-3-hydroxypropanoyl-CoA glyoxylate-lyase (acetyl-CoA-forming) (MNXR7109_i), EC 4.1.3.24
   acetyl-CoA(4-) + glyoxylate ⇌ (S)-malyl-CoA  (intracellular)

7. D-Glycerate:NAD+ 2-oxidoreductase (MNXR2769_i), EC 1.1.1.26, 1.1.1.29, 1.1.1.79, 1.1.1.81
   H(+) + NADH(2-) + 3-hydroxypyruvate ⇌ D-glycerate + NAD(+)  (intracellular)
   Genes: SPA1716

8. ATP:(R)-glycerate 3-phosphotransferase (MNXR2756_i), EC 2.7.1.31
   H(+) + 3-phospho-D-glycerate + ADP ⇌ D-glycerate + ATP  (intracellular)
   Genes: SPA0377 or SPA2198 or SPA2824 or SPA3116 or MetaCyc_GH9O_3032_MONOMER

9. D-Glycerate:NADP+ 2-oxidoreductase (MNXR3016_i), EC 1.1.1.79, 1.1.1.81, 1.1.1.92
   H(+) + 3-hydroxypyruvate + NADPH ⇌ D-glycerate + NADP(+)  (intracellular)
   Genes: SPA1716

10. (R)-Glycerate:NAD+ oxidoreductase (MNXR5147_i), EC 1.1.1.-, 1.1.1.60
   H(+) + NADH(2-) + 2-hydroxy-3-oxopropanoate ⇌ D-glycerate + NAD(+)  (intracellular)
   Genes: SPA2203 or SPA3117 or MetaCyc_GH9O_4044_MONOMER

11. (R)-Glycerate:NADP+ oxidoreductase (MNXR6034_i), EC 1.1.1.60
   H(+) + 2-hydroxy-3-oxopropanoate + NADPH ⇌ D-glycerate + NADP(+)  (intracellular)
   Genes: SPA2203 or SPA3117 or MetaCyc_GH9O_4044_MONOMER

12. glycolate:NADP+ oxidoreductase (MNXR2760_i), EC 1.1.1.26, 1.1.1.79
   H(+) + NADPH + glyoxylate ⇌ glycolate + NADP(+)  (intracellular)
   Genes: SPA1716

13. 2-Phosphoglycolate phosphohydrolase (MNXR4193_i), EC 3.1.3.18
   H2O + 2-phosphonatoglycolate(3-) ⇌ glycolate + phosphate  (intracellular)
   Genes: SPA3347 or MetaCyc_GH9O_4322_MONOMER

14. Glycolate:oxygen 2-oxidoreductase (MNXR2764_i), EC 1.1.3.-, 1.1.3.15
   hydrogen peroxide + glyoxylate ⇌ glycolate + dioxygen  (intracellular)
   Genes: SPA1716

15. Glycolate:NAD+ oxidoreductase (MNXR2759_i), EC 1.1.1.26, 1.1.1.29, 1.1.1.79
   H(+) + NADH(2-) + glyoxylate ⇌ glycolate + NAD(+)  (intracellular)
   Genes: SPA1716

16. glycolate:acceptor 2-oxidoreductase (MNXR56637_i), EC 1.1.99.14
   AH2 + glyoxylate ⇌ glycolate + an oxidized electron acceptor  (intracellular)
   Genes: SPA1716 or MetaCyc_GH9O_696_MONOMER

17. Formate:NAD+ oxidoreductase (MNXR2200_i), EC 1.2.1.2
   formate + NAD(+) ⇌ NADH(2-) + CO(2)  (intracellular)
   Genes: SPA1298 or SPA1299 or SPA1300 or SPA3877 or SPA3878 or SPA4103 or MetaCyc_GH9O_3533_MONOMER

18. glyoxylate carboxy-lyase (dimerizing; tartronate-semialdehyde-forming) (MNXR2736_i), EC 4.1.1.47
   H(+) + 2 glyoxylate ⇌ CO(2) + 2-hydroxy-3-oxopropanoate  (intracellular)
   Genes: SPA2205 or MetaCyc_GH9O_3039_MONOMER

19. hydroxypyruvate aldose-ketose-isomerase (MNXR3014_i), EC 5.3.1.22
   3-hydroxypyruvate ⇌ 2-hydroxy-3-oxopropanoate  (intracellular)
   Genes: SPA2204 or SPA2772 or MetaCyc_GH9O_3038_MONOMER

20. glycine synthase (MNXR2758_i), EC 1.4.4.2, 1.8.1.4, 2.1.2.10
   glycine + (6S)-5,6,7,8-tetrahydrofolate + NAD(+) ⇌ NADH(2-) + CO(2) + NH4(+) + (6R)-5,10-methylenetetrahydrofolate  (intracellular)
   Genes: SPA2922 or SPA2923 or MetaCyc_GH9O_3794_MONOMER

21. 5,10-Methylenetetrahydrofolate:glycine hydroxymethyltransferase (MNXR2619_i), EC 2.1.2.1
   (6R)-5,10-methylenetetrahydrofolate + H2O + glycine ⇌ L-serine + (6S)-5,6,7,8-tetrahydrofolate  (intracellular)
   Genes: SPA0311 or SPA2923 or MetaCyc_GH9O_373_MONOMER or MetaCyc_GH9O_2587_MONOMER

22. L-Serine:glyoxylate aminotransferase (MNXR5465_i), EC 2.6.1.45
   L-serine + glyoxylate ⇌ glycine + 3-hydroxypyruvate  (intracellular)
   Genes: SPA0311

23. 10-Formyltetrahydrofolate amidohydrolase (MNXR2317_i), EC 3.5.1.10
   H2O + 10-formyltetrahydrofolate(2-) ⇌ H(+) + formate + (6S)-5,6,7,8-tetrahydrofolate  (intracellular)
   Genes: SPA1122 or MetaCyc_GH9O_1482_MONOMER

24. N-Formyl-L-glutamate amidohydrolase (MNXR31971_i), EC 3.5.1.68
   formate + L-glutamate ⇌ N-formyl-L-glutamate(2-) + H2O  (intracellular)

25. 1,2-Ethanediol:NAD+ oxidoreductase (MNXR14888_i), EC 1.1.1.77
   H(+) + NADH(2-) + glycolaldehyde ⇌ ethylene glycol + NAD(+)  (intracellular)
   Genes: SPA2837

26. L-Glutamate:ammonia ligase (ADP-forming) (MNXR32767_i), EC 6.3.1.2
   H(+) + L-glutamine zwitterion + ADP + phosphate ⇌ NH4(+) + ATP + L-glutamate  (intracellular)
   Genes: SPA3848 or SPA1330 or MetaCyc_GH9O_4960_MONOMER

27. L-glutamate:ferredoxin oxidoreductase (transaminating) (MNXR35431_i), EC 1.4.7.1
   2 H(+) + 2 reduced ferredoxin + 2-oxoglutarate + L-glutamine zwitterion ⇌ 2 oxidized ferredoxin + 2 L-glutamate  (intracellular)
   Genes: MetaCyc_GH9O_4143_MONOMER or MetaCyc_GH9O_4144_MONOMER

28. hydrogen-peroxide:hydrogen-peroxide oxidoreductase (MNXR1045_i), EC 1.11.1.21, 1.11.1.6
   2 H2O + dioxygen ⇌ 2 hydrogen peroxide  (intracellular)
   Genes: SPA1526 or MetaCyc_GH9O_2019_MONOMER

29. D-Ribulose 1,5-bisphosphate oxygenase (MNXR13127_i), EC 4.1.1.-, 4.1.1.39
   2 H(+) + 3-phospho-D-glycerate + 2-phosphonatoglycolate(3-) ⇌ D-ribulose 1,5-bisphosphate(4-) + dioxygen  (intracellular)
   Genes: SPA3808

30. 4-hydroxy-2-oxoglutarate glyoxylate-lyase (pyruvate-forming) (MNXR1487_i), EC 4.1.1.3, 4.1.2.14, 4.1.3.16
   pyruvate + glyoxylate ⇌ 4-hydroxy-2-oxoglutarate(2-)  (intracellular)
   Genes: SPA0985

31. citrate hydro-lyase (cis-aconitate-forming) (MNXR443_i), EC 4.2.1.3, 4.2.1.4
   H2O + cis-aconitate(3-) ⇌ citrate  (intracellular)
   Genes: SPA0162 or SPA1164 or MetaCyc_GH9O_196_MONOMER or MetaCyc_GH9O_1536_MONOMER

32. acetyl-CoA:oxaloacetate C-acetyltransferase (thioester-hydrolysing) (MNXR1298_i), EC 2.3.3.1, 2.3.3.3, 4.1.3.7
   H2O + acetyl-CoA(4-) + oxaloacetate ⇌ H(+) + CoA + citrate  (intracellular)
   Genes: SPA2013 or SPA0060 or SPA0061 or SPA0062 or SPA2111 or SPA2112 or SPA2113 or MetaCyc_GH9O_2799_MONOMER

33. Acetyl-CoA:acetyl-CoA C-acetyltransferase (MNXR341_i), EC 2.3.1.16, 2.3.1.9
   CoA + acetoacetyl-CoA(4-) ⇌ 2 acetyl-CoA(4-)  (intracellular)
   Genes: SPA2886

34. (R,R)-tartrate hydro-lyase (oxaloacetate-forming) (MNXR4981_i), EC 4.2.1.32, 4.2.1.81
   H2O + oxaloacetate ⇌ L-tartrate  (intracellular)
   Genes: SPA3221 or SPA3222 or MetaCyc_GH9O_4170_MONOMER or MetaCyc_GH9O_4171_MONOMER

35. (3R)-3-Hydroxybutanoyl-CoA hydro-lyase (MNXR154_i), EC 1.1.1.36, 4.2.1.55
   H2O + crotonoyl-CoA(4-) ⇌ (R)-3-hydroxybutanoyl-CoA(4-)  (intracellular)